One subsystem of HepG2_ecModel (SysBioChalmers/EnzymeConstrained_humanModels), a genome-scale metabolic model of an organism or community that the file does not name: 5 reactions.
The model file names no subsystems; reactions are grouped by the subsystem or pathway that their identifiers have in BiGG, VMH, KEGG or MetaCyc, so a group may be only a fragment of its pathway.

1. HMR_1287, EC 1.14.13.34
   H+ + leukotriene E4 + NADPH + O2 -> 20-hydroxy-LTE4 + H2O + NADP+  (peroxisome)

2. HMR_1186
   5-oxo-(6E)-12-epi-LTB4 -> 5-oxo-12-HETE  (cytosol)

3. (reversible)
   5-oxo-12-HETE -> 5-oxo-(6E)-12-epi-LTB4  (cytosol)

4. HMR_1241
   10,11-dihydro-20-trihydroxy-LTB4 -> 20-COOH-10,11-dihydro-LTB4 + H2O  (cytosol)

5. (reversible)
   20-COOH-10,11-dihydro-LTB4 + H2O -> 10,11-dihydro-20-trihydroxy-LTB4  (cytosol)

Subsystem: Leukotriene metabolism